One subsystem of AGORA2 Haemophilus parainfluenzae HK262, a genome-scale metabolic model of Haemophilus parainfluenzae HK262, version 2.01: 12 reactions and 21 genes.
Reactions are grouped by the subsystem they have in other AGORA2 strains.

1. ATP:D-allose 6-phosphotransferase
   D-Allose + ATP <=> ADP + D-Allose 6-phosphate + H+  (cytoplasm)
   Genes: WP_005697257.1

2. ATP:erythritol 4-phosphotransferase
   ATP + Erythritol <=> ADP + D-Erythritol 4-phosphate  (cytoplasm)
   Genes: HMPREF1118_RS08250 or WP_005697426.1

3. Fructose-2, 6-Bisphosphate 2-Phosphatase, EC 3.1.3.46
   beta-D-fructofuranose 2,6-bisphosphate(4-) + H2O => D-Fructose 6-phosphate + phosphate  (cytoplasm)
   Genes: HMPREF1118_RS06860 or HMPREF1118_RS08400

4. Mannose-6-Phosphate Isomerase, EC 5.3.1.8
   D-Mannose 6-phosphate <=> D-Fructose 6-phosphate  (cytoplasm)
   Genes: HMPREF1118_RS05950 or HMPREF1118_RS04320 or WP_005698213.1

5. Fucokinase, EC 2.7.1.52
   ATP + L-fucose => ADP + L-Fucose 1-phosphate + H+  (cytoplasm)
   Genes: HMPREF1118_RS00370 or WP_005699155.1

6. Phosphomannomutase, EC 5.4.2.8
   D-Mannose 1-phosphate <=> D-Mannose 6-phosphate  (cytoplasm)
   Genes: WP_005698308.1

7. salicylaldehyde:NAD+ oxidoreductase
   H2O + NAD+ + Salicylaldehyde <=> 2 H+ + NADH + Salicylic acid, o-Hydroxybenzoic acid  (cytoplasm)
   Genes: WP_005697064.1 or WP_005699012.1 or HMPREF1118_RS01110 or HMPREF1118_RS09710

8. xylose isomerase, EC 5.3.1.5
   D-glucose <=> D-Fructose  (cytoplasm)
   Genes: WP_005698587.1 or HMPREF1118_RS03575

9. Hexokinase (D-Fructose:ATP), EC 2.7.1.1, 2.7.1.4
   ATP + D-Fructose => ADP + D-Fructose 6-phosphate + H+  (cytoplasm)

10. Ketohexokinase, EC 2.7.1.3
   ATP + D-Fructose => ADP + D-Fructose 1-phosphate + H+  (cytoplasm)
   Genes: HMPREF1118_RS09815

11. D-Fructose 1-Phosphate D-Glyceraldehyde-3-Phosphate-Lyase, EC 4.1.2.13
   D-Fructose 1-phosphate <=> Dihydroxyacetone phosphate + D-Glyceraldehyde  (cytoplasm)
   Genes: HMPREF1118_RS08585

12. Triokinase, EC 2.7.1.28
   ATP + D-Glyceraldehyde => ADP + Glyceraldehyde 3-phosphate + H+  (cytoplasm)
   Genes: WP_005698049.1 or HMPREF1118_RS05130

Subsystem: Fructose and mannose metabolism